AGORA2 Escherichia coli O157 H7 str EC4009: Glyoxylate and dicarboxylate metabolism
Organism: Escherichia coli O157 H7 str EC4009
13 reactions and 18 genes.

reaction | equation | compartment | EC | gene rule | PMID
Formate Dehydrogenase | Formate + Nicotinamide adenine dinucleotide -> Carbon dioxide + Nicotinamide adenine dinucleotide - reduced | cytosol | 1.2.1.2 | EC4009_RS0111515 or EC4009_RS0111525 or EC4009_RS0111520 or EC4009_RS0115080 or EC4009_RS0113040 or EC4009_RS0113035 or EC4009_RS0113050 | -
Glycolaldehyde dehydrogenase | glycolaldehyde + Water + Nicotinamide adenine dinucleotide <-> glycolate + 2 proton + Nicotinamide adenine dinucleotide - reduced | cytosol | 1.2.1.21 | EC4009_RS0104285 | -
Glyoxylate synthase, reversible | Coenzyme A + proton + L-malate <-> Acetyl-CoA + glyoxylate + Water | cytosol | 2.3.3.9 | 702430.3.139_44.peg | -
glyoxalate carboligase | 2 glyoxylate + proton -> 2-Hydroxy-3-oxopropanoate + Carbon dioxide | cytosol | 4.1.1.47 | EC4009_RS0114665 | -
hydroxypyruvate isomerase | 3-hydroxypyruvate <-> 2-Hydroxy-3-oxopropanoate | cytosol | 5.3.1.22 | EC4009_RS0114670 | -
tartronate semialdehyde reductase irreversible | 2-Hydroxy-3-oxopropanoate + proton + Nicotinamide adenine dinucleotide - reduced -> D-glycerate + Nicotinamide adenine dinucleotide | cytosol | - | EC4009_RS0114675 or EC4009_RS0105615 | -
tartronate semialdehyde reductase, NADP | 2-Hydroxy-3-oxopropanoate + proton + Nicotinamide adenine dinucleotide phosphate - reduced <-> D-glycerate + Nicotinamide adenine dinucleotide phosphate | cytosol | 1.1.1.60 | EC4009_RS0105615 or EC4009_RS0114675 | -
lacaldehyde reductase (S-propane-1,2-diol forming) | proton + (S)-lactaldehyde + Nicotinamide adenine dinucleotide - reduced <-> (S)-propane-1,2-diol + Nicotinamide adenine dinucleotide | cytosol | 1.1.1.77 | EC4009_RS0112105 | -
Phosphoglycolate Phosphatase | 2-phosphonatoglycolate(3-) + Water -> glycolate + hydrogenphosphate | cytosol | 3.1.3.18 | EC4009_RS0108305 | -
(R,R)-tartrate carboxy-lyase (D-glycerate-forming), irreversible | proton + L-tartrate -> Carbon dioxide + D-glycerate | cytosol | - | EC4009_RS0107260 and EC4009_RS0107260 | -
L(+)-tartrate dehydratase | L-tartrate -> Water + Oxaloacetate | cytosol | 4.2.1.32 | EC4009_RS0105325 or EC4009_RS0105320 | -
tartrate dehydrogenase | Nicotinamide adenine dinucleotide + L-tartrate <-> proton + Nicotinamide adenine dinucleotide - reduced + Oxaloglycolate | cytosol | 1.1.1.93 | EC4009_RS0107260 and EC4009_RS0107260 | -
meso-Tartaric acid:NAD+ oxidoreductase | Nicotinamide adenine dinucleotide + meso-Tartrate <-> proton + Nicotinamide adenine dinucleotide - reduced + Oxaloglycolate | cytosol | 1.1.1.93 | EC4009_RS0107260 and EC4009_RS0107260 | -